Fructose and mannose metabolism in Streptococcus sp. 'group B'
Subsystem of 1319.3 (emmamglass/Bacterial_Pathogens_GENRE_Database), a genome-scale metabolic model of Streptococcus sp. 'group B'. It holds 10 reactions and 19 genes.
The model file names no subsystems; reactions are grouped by the subsystem or pathway that their identifiers have in BiGG, VMH, KEGG or MetaCyc, so a group may be only a fragment of its pathway.
Identifiers like ctyk:CTK_C03120 are KEGG genes, often of other species, which seem to stand in for this genome's matching genes.

1. Protein-N(pai)-phosphohistidine:sugar N(pai)-phosphotransferase, EC 2.7.1.69
   beta-D-Mannose + Protein N-pros-phosphohistidine <=> D-mannose-6-phosphate + Protein histidine  (cytosol)
   Genes: ctyk:CTK_C03120 or sag:SAG1948 or sag:SAG0359 or sagt:GBSCOH1_1746 or sagt:GBSCOH1_0341 or lzh:D1B17_12095 or lalw:BTM29_03550 or sag:SAG1949 or sag:SAG0360

2. D-mannose-6-phosphate aldose-ketose-isomerase, EC 5.3.1.8
   D-mannose-6-phosphate <=> 6-O-phosphonato-beta-D-fructofuranose  (cytosol)
   Genes: sagt:GBSCOH1_1539 or fba:FIC_02146

3. ATP:D-fructose 6-phosphotransferase, EC 2.7.1.1, 2.7.1.4
   ATP + D-Fructose <=> ADP + H+ + 6-O-phosphonato-beta-D-fructofuranose  (cytosol)
   Genes: sag:SAG1689

4. Protein-N(pai)-phosphohistidine:sugar N(pai)-phosphotransferase, EC 2.7.1.69
   D-Mannitol + Protein N-pros-phosphohistidine <=> 1-O-phosphonato-D-mannitol + Protein histidine  (cytosol)
   Genes: dat:HRM2_08670

5. Protein-N(pai)-phosphohistidine:sugar N(pai)-phosphotransferase, EC 2.7.1.69
   D-Fructose + Protein N-pros-phosphohistidine <=> D-fructose-1-phosphate + Protein histidine  (cytosol)
   Genes: sagt:GBSCOH1_1207

6. D-Fructose 1-phosphate D-glyceraldehyde-3-phosphate-lyase, EC 4.1.2.13
   D-fructose-1-phosphate <=> D-Glyceraldehyde + Glycerone-phosphate  (cytosol)
   Genes: sag:SAG0127

7. ATP:D-glyceraldehyde 3-phosphotransferase, EC 2.7.1.28
   ATP + D-Glyceraldehyde <=> ADP + H+ + Glyceraldehyde3-phosphate  (cytosol)
   Genes: llm:llmg_0255

8. Fructose-1-Phosphate Kinase, EC 2.7.1.56
   ATP + D-fructose-1-phosphate <=> ADP + H+ + D-fructose-1,6-bisphosphate  (cytosol)
   Genes: san:gbs1417

9. Mannose-1-Phosphate Guanylyltransferase, EC 2.7.7.13
   D-Mannose1-phosphate + GTP => GDP-mannose + PPi  (cytosol)
   Genes: ful:C4N20_04100

10. D-Allose-6-Phosphate Aldose-Ketose-Isomerase, EC 5.3.1.-
   D-Allose 6-phosphate <=> Allulose 6-phosphate  (cytosol)
   Genes: sde:Sde_0612